Vitamin B12 metabolism in Alistipes sp cv1 ERR1022444
Subsystem of AGORA2 Alistipes sp cv1 ERR1022444, a genome-scale metabolic model of Alistipes sp cv1 ERR1022444, version 2.01. It holds 22 reactions and 22 genes.

reaction | equation | compartment | EC | gene rule | PMID
CBIAT: Cobinamide adenyltransferase | ATP + Cobinamide + H+ ⇌ Adenosyl cobinamide + triphosphate(5-) | cytosol | 2.5.1.17 | (Alistipes_sp_cv1_ERR1022444.RAST.CDS.5381 or Alistipes_sp_cv1_ERR1022444.RAST.CDS.6110) or Alistipes_sp_cv1_ERR1022444.RAST.CDS.3040 | -
ADOCBIK: Adenosyl cobinamide kinase | Adenosyl cobinamide + ATP → Adenosyl cobinamide phosphate + ADP + H+ | cytosol | 2.7.1.156 | Alistipes_sp_cv1_ERR1022444.RAST.CDS.2831 or Alistipes_sp_cv1_ERR1022444.RAST.CDS.5601 | -
ACBIPGT: Adenosyl cobinamide phosphate guanyltransferase | Adenosyl cobinamide phosphate + GTP + H+ → Adenosine-GDP-cobinamide + Diphosphate | cytosol | 2.7.1.156 | Alistipes_sp_cv1_ERR1022444.RAST.CDS.2831 or Alistipes_sp_cv1_ERR1022444.RAST.CDS.5601 | -
ADOCBLS: Adenosylcobalamin 5-phosphate synthase | Adenosine-GDP-cobinamide + N1-(alpha-D-ribosyl)-5,6-dimethylbenzimidazole → Adenosylcobalamin + GMP + H+ | cytosol | 3.1.3.73 | Alistipes_sp_cv1_ERR1022444.RAST.CDS.5603 or Alistipes_sp_cv1_ERR1022444.RAST.CDS.2830 | -
CBLAT: cob(I)alamin adenosyltransferase | ATP + Cob(I)alamin + H+ ⇌ Adenosylcobalamin + triphosphate(5-) | cytosol | 2.5.1.17 | (Alistipes_sp_cv1_ERR1022444.RAST.CDS.5381 or Alistipes_sp_cv1_ERR1022444.RAST.CDS.6110) or Alistipes_sp_cv1_ERR1022444.RAST.CDS.3040 | -
ADOCBIK2: Adenosyl cobinamide kinase (GTP) | Adenosyl cobinamide + GTP → Adenosyl cobinamide phosphate + GDP + H+ | cytosol | 2.7.1.156 | Alistipes_sp_cv1_ERR1022444.RAST.CDS.2831 or Alistipes_sp_cv1_ERR1022444.RAST.CDS.5601 | -
CPC7BMT: Precorrin-7 methyltransferase | S-Adenosyl-L-methionine + Cobalt-precorrin-7 → S-Adenosyl-L-homocysteine + cobalt-precorrin 8 + H+ | cytosol | - | Alistipes_sp_cv1_ERR1022444.RAST.CDS.2834 | -
CPC8MM: precorrin-8X methylmutase | cobalt-precorrin 8 ⇌ Cobyrinate | cytosol | 5.4.1.2 | Alistipes_sp_cv1_ERR1022444.RAST.CDS.2824 | -
CYRDAS: Cob(II)yrinate a,c-diamide synthase (glutamine-hydrolysing) | 2 ATP + Cobyrinate + 2 L-glutamine + H2O → 2 ADP + Cob(II)yrinate a,c diamide + 2 L-glutamate + H+ + Diphosphate | cytosol | 6.3.1.- | Alistipes_sp_cv1_ERR1022444.RAST.CDS.2833 | -
CYRDAAT: cob(I)yrinic acid a,c-diamide adenosyltransferase | ATP + Cob(I)yrinate a,c diamide + H+ → Adenosyl cobyrinate diamide + triphosphate(5-) | cytosol | 2.5.1.17 | (Alistipes_sp_cv1_ERR1022444.RAST.CDS.5381 or Alistipes_sp_cv1_ERR1022444.RAST.CDS.6110) or Alistipes_sp_cv1_ERR1022444.RAST.CDS.3040 | -
ADCYRS: adenosylcobyric acid synthase (glutamine-hydrolysing) | Adenosyl cobyrinate diamide + 4 ATP + 4 L-glutamine + 4 H2O → adenosyl-cobyric acid + 4 ADP + 4 L-glutamate + 4 H+ + 4 phosphate | cytosol | 6.3.5.10 | Alistipes_sp_cv1_ERR1022444.RAST.CDS.2825 | -
ADCPS1: adenosylcobinamide-phosphate synthase | adenosyl-cobyric acid + 1-Aminopropan-2-ol + ATP → Adenosyl cobinamide + ADP + H+ + phosphate | cytosol | 6.3.1.10 | Alistipes_sp_cv1_ERR1022444.RAST.CDS.2827 | -
ADCPS2: adenosylcobinamide-phosphate synthase | adenosyl-cobyric acid + D-1-Aminopropan-2-ol O-phosphate + ATP → Adenosyl cobinamide phosphate + ADP + H+ + phosphate | cytosol | 6.3.1.10 | Alistipes_sp_cv1_ERR1022444.RAST.CDS.2827 | -
RZ5PP: alpha-ribazole 5-phosphate phosphatase | N1-(5-Phospho-alpha-D-ribosyl)-5,6-dimethylbenzimidazole + H2O → phosphate + N1-(alpha-D-ribosyl)-5,6-dimethylbenzimidazole | cytosol | 3.1.3.- | Alistipes_sp_cv1_ERR1022444.RAST.CDS.5604 | -
SHCHCC2: sirohydrochlorin cobaltochelatase, irreversible | Co2+ + sirohydrochlorin → cobalt-precorrin 2 + H+ | cytosol | 4.99.1.3 | Alistipes_sp_cv1_ERR1022444.RAST.CDS.2843 or Alistipes_sp_cv1_ERR1022444.RAST.CDS.2844 | -
CPC2MT: precorrin-2 C20-methyltransferase | S-Adenosyl-L-methionine + cobalt-precorrin 2 → S-Adenosyl-L-homocysteine + cobalt-precorrin 3 + H+ | cytosol | 2.1.1.130 | Alistipes_sp_cv1_ERR1022444.RAST.CDS.2839 | -
CPC3MT: precorrin-3B C17-methyltransferase | S-Adenosyl-L-methionine + cobalt-precorrin 3 → S-Adenosyl-L-homocysteine + cobalt-precorrin 4 | cytosol | 2.1.1.131 | Alistipes_sp_cv1_ERR1022444.RAST.CDS.2836 | -
CPC4MT: precorrin-4 C11-methyltransferase | S-Adenosyl-L-methionine + cobalt-precorrin 4 → S-Adenosyl-L-homocysteine + cobalt-precorrin 5 + H+ | cytosol | 2.1.1.133 | Alistipes_sp_cv1_ERR1022444.RAST.CDS.2838 | -
CPC5MT1: Precorrin-5 C1-methyltransferase, step 1 | cobalt-precorrin 5 + H2O → Acetaldehyde + Cobalt-precorrin-5b + H+ | cytosol | - | Alistipes_sp_cv1_ERR1022444.RAST.CDS.2837 | -
CPC5MT2: Precorrin-5 C1-methyltransferase, step 2 | S-Adenosyl-L-methionine + Cobalt-precorrin-5b → S-Adenosyl-L-homocysteine + cobalt-precorrin 6 | cytosol | - | Alistipes_sp_cv1_ERR1022444.RAST.CDS.2840 | -
CPC6R: precorrin-6A reductase | cobalt-precorrin 6 + H+ + NADPH → cobalt-dihydro-precorrin 6 + NADP+ | cytosol | 1.3.1.54 | Alistipes_sp_cv1_ERR1022444.RAST.CDS.2835 | -
THRPD: threonine-phosphate decarboxylase | H+ + L-Threonine O-3-phosphate → D-1-Aminopropan-2-ol O-phosphate + CO2 | cytosol | 4.1.1.81 | Alistipes_sp_cv1_ERR1022444.RAST.CDS.2826 | -